PWY-8184 in an organism or community that the file does not name
Subsystem of SRR22360817_bin.27 (ParkinsonLab/Chicken_microbiome), a genome-scale metabolic model of an organism or community that the file does not name. It holds 3 reactions and 2 genes.

1. L-Leucine:2-oxoglutarate aminotransferase (rxn00806_c0), EC 2.6.1.42
   2-Oxoglutarate + L-Leucine ⇌ L-Glutamate + 4MOP  (cytosol)
   Genes: k141_160376_8222_7167 or k141_212465_1101_13

2. L-Valine:2-oxoglutarate aminotransferase (rxn00903_c0), EC 2.6.1.42
   2-Oxoglutarate + L-Valine ⇌ L-Glutamate + 3-Methyl-2-oxobutanoate  (cytosol)
   Genes: k141_160376_8222_7167 or k141_212465_1101_13

3. L-Isoleucine:2-oxoglutarate aminotransferase (rxn01575_c0), EC 2.6.1.42
   2-Oxoglutarate + L-Isoleucine ⇌ L-Glutamate + 3MOP  (cytosol)
   Genes: k141_160376_8222_7167 or k141_212465_1101_13

Genes: k141_160376_8222_7167, k141_212465_1101_13